# O-Antigen repeat unit biosynthesis - Shigella flexneri 2457T (serotype 2a)
KEGG pathway sfx00542
Organism: Shigella flexneri 2457T (serotype 2a) (Prokaryotes > Bacteria > Enterobacteria > Shigella)
Genes are placed on KEGG's reference pathway by orthology. The organism may not use every step.
Class: Metabolism > Glycan biosynthesis and metabolism

Genes
- rfe (S3902): UDP-GlcNAc:undecaprenylphosphate GlcNAc-1-phosphate transferase [K02851; EC 2.7.8.33, 2.7.8.35]
